EMBL GEMs Coprococcus eutactus ATCC 27759: Folate Metabolism
Organism: Coprococcus eutactus ATCC 27759
14 reactions and 8 genes.
The model file names no subsystems; reactions are grouped by the subsystem or pathway that their identifiers have in BiGG, VMH, KEGG or MetaCyc, so a group may be only a fragment of its pathway.

reaction | equation | compartment | EC | gene rule | PMID
Formate-tetrahydrofolate ligase | ATP + Formate + 5,6,7,8-Tetrahydrofolate → 10-Formyltetrahydrofolate + ADP + Phosphate | cytosol | 6.3.4.3 | NQ536_RS06115 [WP_004851128_1] or folD [WP_022059044_1] | -
Methenyltetrahydrofolate cyclohydrolase | H2O + 5,10-Methenyltetrahydrofolate ⇌ 10-Formyltetrahydrofolate + H+ | cytosol | 3.5.4.9 | NQ536_RS06115 [WP_004851128_1] or folD [WP_022059044_1] | -
Glycolaldehyde dehydrogenase | Glycolaldehyde + H2O + NAD+ → Glycolate + 2 H+ + NADH | cytosol | 1.2.1.21 | - | -
2-amino-4-hydroxy-6-hydroxymethyldihydropteridine diphosphokinase | ATP + 2 Amino 4 hydroxy 6 hydroxymethyl 7 8 dihydropteridine → AMP + H+ + 2 Amino 4 hydroxy 6 hydroxymethyl 7 8 dihydropteridine diphosphate | cytosol | - | folK [WP_004849149_1] | -
Dihydropteroate synthase | 4-Aminobenzoate + 2 Amino 4 hydroxy 6 hydroxymethyl 7 8 dihydropteridine diphosphate → Dihydropteroate + Diphosphate | cytosol | 2.5.1.15 | - | -
Methylenetetrahydrofolate dehydrogenase (NADP) | 5,10-Methylenetetrahydrofolate + NADP+ ⇌ 5,10-Methenyltetrahydrofolate + NADPH | cytosol | 1.5.1.5 | folD [WP_022059044_1] | -
Tetrahydrofolate aminomethyltransferase | H2O + 5,10-Methenyltetrahydrofolate → 5-Formyltetrahydrofolate + H+ | cytosol | 2.1.2.10 | glyA [WP_004849557_1] | -
Aminomethyltransferase | 5-Formyltetrahydrofolate + H+ → H2O + 5,10-Methenyltetrahydrofolate | cytosol | 2.1.2.10 | NQ536_RS06410 [WP_004851008_1] | -
5 formethyltetrahydrofolate cyclo ligase | 5-Formyltetrahydrofolate + ATP → ADP + 5,10-Methenyltetrahydrofolate + Phosphate | cytosol | 6.3.3.2 | NQ536_RS06410 [WP_004851008_1] | -
5,10-methylenetetrahydrofolate reductase (NADH) | 2 H+ + 5,10-Methylenetetrahydrofolate + NADH → 5-Methyltetrahydrofolate + NAD+ | cytosol | 1.5.1.20 | metF [WP_004850236_1] | -
5,10-methylenetetrahydrofolate reductase (NADH) | H+ + 5,10-Methylenetetrahydrofolate + NADH → 5-Methyltetrahydrofolate + NAD+ | cytosol | 1.5.1.20 | metF [WP_004850236_1] | -
5 10 methylenetetrahydrofolatereductase  NADPH | 2 H+ + 5,10-Methylenetetrahydrofolate + NADPH → 5-Methyltetrahydrofolate + NADP+ | cytosol | 1.5.1.20 | metF [WP_004850236_1] or NQ536_RS00670 [WP_004852224_1] | -
Dihydrofolate reductase | 7,8-Dihydrofolate + NADP+ ⇌ NADPH + Folate | cytosol | - | NQ536_RS07125 [WP_004852952_1] | -
Folate reductase | NADPH + Folate → 7,8-Dihydrofolate + NADP+ | cytosol | 1.5.1.3 | - | -